Valine degradation in Carboxydothermus hydrogenoformans
Subsystem of Carboxydothermus hydrogenoformans Z-2901 SEED model (ModelSEED/ProjectNotebooks), a genome-scale metabolic model of Carboxydothermus hydrogenoformans. It holds 3 reactions and 10 genes.

1. 2-Methylpropanoyl-CoA:oxygen 2,3-oxidoreductase (rxn01923), EC 1.3.99.2
   O2 + 2 Isobutyryl-CoA -> 2 H2O + 2 Methacrylyl-CoA  (cytosol)
   Genes: (peg.1365) or (peg.1393) or (peg.1749)

2. (S)-3-Hydroxyisobutyryl-CoA hydro-lyase (rxn02949), EC 4.2.1.17
   H2O + Methacrylyl-CoA <-> (S)-3-Hydroxyisobutyryl-CoA  (cytosol)
   Genes: (peg.2116) or (peg.2119) or (peg.2331)

3. 3-Hydroxy-2-methylpropanoate:NAD+ oxidoreductase (rxn01480), EC 1.1.1.31
   NAD + 3-Hydroxyisobutyrate <-> NADH + H+ + 3-Oxo-2-methylpropanoate  (cytosol)
   Genes: (peg.1331) or (peg.1750) or (peg.1756) or (peg.2120)